TRANSPORT, ENDOPLASMIC RETICULAR in an organism or community that the file does not name
Subsystem of reduced_model_S27 (LewisLabUCSD/iCHO3K), a genome-scale metabolic model of an organism or community that the file does not name. It holds 93 reactions and 39 genes.

1. acetyl-coa transport
   acetyl-coa [cytosol] <=> acetyl-coa [endoplasmic reticulum]
   Genes: Slc33a1

2. S-Adenosyl-L-homocysteine intracellular diffusion
   s-adenosyl-l-homocysteine [cytosol] <=> s-adenosyl-l-homocysteine [endoplasmic reticulum]

3. S-Adenosyl-L-methionine intracellular diffusion
   s-adenosyl-l-methionine [cytosol] <=> s-adenosyl-l-methionine [endoplasmic reticulum]

4. AMP/ATP transporter, endoplasmic reticulum
   atp c10h12n5o13p3 [cytosol] + amp c10h12n5o7p [endoplasmic reticulum] <=> amp c10h12n5o7p [cytosol] + atp c10h12n5o13p3 [endoplasmic reticulum]

5. carbamoyl phosphate transport, endoplasmic reticulum
   diphosphate [cytosol] + phosphate [cytosol] + carbamoyl phosphate [cytosol] <=> carbamoyl phosphate [endoplasmic reticulum] + phosphate [endoplasmic reticulum] + diphosphate [endoplasmic reticulum]

6. ceramide transport protein
   n-acylsphingosine [cytosol] <=> n-acylsphingosine [endoplasmic reticulum]
   Genes: Cert1

7. choline intracellular transport
   choline c5h14no [endoplasmic reticulum] <=> choline c5h14no [cytosol]

8. transport of cholesterol into the cytosol
   chsterol c [endoplasmic reticulum] <=> chsterol c [cytosol]
   Genes: Stard3

9. CO2 endoplasmic reticular transport via diffusion
   co2 [cytosol] <=> co2 [endoplasmic reticulum]

10. diacylglycerol ER export
   Diacylglycerol [endoplasmic reticulum] => Diacylglycerol [cytosol]

11. Dehydroepiandrosterone transport
   dehydroepiandrosterone [endoplasmic reticulum] <=> dehydroepiandrosterone [cytosol]

12. xenobiotic transport
   hydroxylated ebastine [endoplasmic reticulum] <=> hydroxylated ebastine [cytosol]
   Genes: Abcb1

13. xenobiotic transport
   ebastine c [endoplasmic reticulum] <=> ebastine c [cytosol]
   Genes: Abcb1

14. EDRxns035
   (5z,9e,14z)-(8xi,11r,12s)-11,12-epoxy-8-hydroxyicosa-5,9,14-trienoate [endoplasmic reticulum] <=> (5z,9e,14z)-(8xi,11r,12s)-11,12-epoxy-8-hydroxyicosa-5,9,14-trienoate [extracellular space]
   Genes: Slc27a1

15. glucuronidated compound transport
   17beta-estradiol 3-glucosiduronic acid [cytosol] <=> 17beta-estradiol 3-glucosiduronic acid [endoplasmic reticulum]

16. FOR transporter, endoplasmic reticulum
   formate [cytosol] <=> formate [endoplasmic reticulum]

17. glucose 6-phosphate, inorganic phosphate antiport, endoplasmic reticular transport
   phosphate [endoplasmic reticulum] + d-glucose 6-phosphate [cytosol] <=> phosphate [cytosol] + d-glucose 6-phosphate [endoplasmic reticulum]
   Genes: Slc37a1 or Slc37a4 or Slc37a2

18. glucose 6-phosphate endoplasmic reticular transport via diffusion
   d-glucose 6-phosphate [cytosol] <=> d-glucose 6-phosphate [endoplasmic reticulum]
   Genes: Slc37a3 or Slc37a4

19. GDP cytosol - ER transport
   gdp c10h12n5o11p2 [cytosol] <=> GDP [endoplasmic reticulum]

20. intracellular transport
   l-glutamate(1-) [cytosol] <=> l-glutamate(1-) [endoplasmic reticulum]

21. glutathione transport via diffusion
   reduced glutathione [cytosol] <=> reduced glutathione [endoplasmic reticulum]

22. Prostaglandin-Endoperoxide Synthase
   2 proton [cytosol] + prostaglandin g1 [cytosol] <=> h2o [endoplasmic reticulum] + prostaglandin h1 [cytosol]
   Genes: Ptgs2 or Ptgs1

23. Carnitine O-Acetyltransferase
   coenzyme a + Vaccenyl carnitine <=> cis-vaccenoyl CoA + l-carnitine  (endoplasmic reticulum)
   Genes: Crat

24. HMR_2823
   l-carnitine [cytosol] + Vaccenyl carnitine [endoplasmic reticulum] <=> l-carnitine [endoplasmic reticulum] + Vaccenyl carnitine [cytosol]
   Genes: LOC100755796

25. HMR_2839
   l-carnitine [cytosol] + eicosenoylcarnitine(9) [endoplasmic reticulum] <=> l-carnitine [endoplasmic reticulum] + eicosenoylcarnitine(9) [cytosol]
   Genes: LOC100755796

26. Carnitine O-Acetyltransferase
   11-cis-eicosenoyl-coa + l-carnitine <=> coenzyme a + eicosenoylcarnitine(9)  (endoplasmic reticulum)
   Genes: Crat

27. HMR 2857
   l-carnitine [cytosol] + octadecatrienoylcarnitine [endoplasmic reticulum] <=> l-carnitine [endoplasmic reticulum] + octadecatrienoylcarnitine [cytosol]
   Genes: LOC100755796

28. Carnitine O-Acetyltransferase
   coenzyme a + octadecatrienoylcarnitine <=> l-carnitine + (9Z,12Z,15Z-Octadecatrienoyl) coenzyme A  (endoplasmic reticulum)
   Genes: Crat

29. HMR 2861
   l-carnitine [endoplasmic reticulum] + stearidonyl carnitine [cytosol] <=> l-carnitine [cytosol] + 6z,9z,12z,15z-octadecatetraenoylcarnitine [endoplasmic reticulum]
   Genes: LOC100755796

30. HMR_2878
   l-carnitine [endoplasmic reticulum] + 12z,15z,18z,21z-tetracosatetraenoylcarnitine [cytosol] <=> l-carnitine [cytosol] + 12z,15z,18z,21z-tetracosatetraenoylcarnitine [endoplasmic reticulum]
   Genes: LOC100755796

31. Carnitine O-Acetyltransferase
   all-cis-12,15,18,21-tetracosatetraenoyl-coa + l-carnitine <=> coenzyme a + 12z,15z,18z,21z-tetracosatetraenoylcarnitine  (endoplasmic reticulum)
   Genes: Crat

32. HMR 2888
   l-carnitine [cytosol] + O-dihomo-gamma-linolenyl-L-carnitine [endoplasmic reticulum] <=> l-carnitine [endoplasmic reticulum] + O-dihomo-gamma-linolenyl-L-carnitine [cytosol]
   Genes: LOC100755796

33. Carnitine O-Acetyltransferase
   stearidonyl coenzyme a + l-carnitine <=> coenzyme a + 6z,9z,12z,15z-octadecatetraenoylcarnitine  (endoplasmic reticulum)
   Genes: Crat

34. Carnitine O-Acetyltransferase
   coenzyme a + O-dihomo-gamma-linolenyl-L-carnitine <=> dihomo-gamma-linolenyl coenzyme a + l-carnitine  (endoplasmic reticulum)
   Genes: Crat

35. HMR_2900
   l-carnitine [cytosol] + 11z,14z-eicosadienoylcarnitine [endoplasmic reticulum] <=> l-carnitine [endoplasmic reticulum] + 11z,14z-eicosadienoylcarnitine [cytosol]
   Genes: LOC100755796

36. Carnitine O-Acetyltransferase
   (11z,14z)-icosadienoyl coenzyme a + l-carnitine <=> coenzyme a + 11z,14z-eicosadienoylcarnitine  (endoplasmic reticulum)
   Genes: Crat

37. HMR_2904
   l-carnitine [endoplasmic reticulum] + 10z,13z,16z-docosatrienoylcarnitine [cytosol] <=> l-carnitine [cytosol] + 10z,13z,16z-docosatrienoylcarnitine [endoplasmic reticulum]
   Genes: LOC100755796

38. Carnitine O-Acetyltransferase
   10z,13z,16z-docosatrienoyl coenzyme a + l-carnitine <=> coenzyme a + 10z,13z,16z-docosatrienoylcarnitine  (endoplasmic reticulum)
   Genes: Crat

39. HMR_2913
   l-carnitine [endoplasmic reticulum] + nervonyl carnitine; cis-15-tetracosenoyl carnitin 24:1 cis, [cytosol] <=> l-carnitine [cytosol] + 15z-tetracosenoylcarnitine [endoplasmic reticulum]
   Genes: LOC100755796

40. HMR_2916
   l-carnitine [cytosol] + hexacosanoylcarnitine [endoplasmic reticulum] <=> l-carnitine [endoplasmic reticulum] + hexacosanoyl carnitine [cytosol]
   Genes: LOC100755796

41. Carnitine O-Acetyltransferase
   nervonyl coenzyme a + l-carnitine <=> coenzyme a + 15z-tetracosenoylcarnitine  (endoplasmic reticulum)
   Genes: Crat

42. Carnitine O-Acetyltransferase
   coenzyme a + hexacosanoylcarnitine <=> hexacosanoyl coa n c260coa c47h82n7o17p3s + l-carnitine  (endoplasmic reticulum)
   Genes: Crat

43. HMR_2928
   l-carnitine [endoplasmic reticulum] + tetracosapentaenoyl carnitine 6 [cytosol] <=> l-carnitine [cytosol] + 6z,9z,12z,15z,18z-tetracosapentaenoylcarnitine [endoplasmic reticulum]
   Genes: LOC100755796

44. Carnitine O-Palmitoyltransferase
   l-carnitine + tetracosahexaenoyl coenzyme a <=> coenzyme a + 6z,9z,12z,15z,18z,21z-tetracosahexaenoylcarnitine  (cytosol)
   Genes: Cpt1a or Cpt1c or Cpt1b

45. HMR_2931
   l-carnitine [endoplasmic reticulum] + 6z,9z,12z,15z,18z,21z-tetracosahexaenoylcarnitine [cytosol] <=> l-carnitine [cytosol] + 6z,9z,12z,15z,18z,21z-tetracosahexaenoylcarnitine [endoplasmic reticulum]
   Genes: LOC100755796

46. Carnitine O-Acetyltransferase
   tetracosahexaenoyl coenzyme a + l-carnitine <=> coenzyme a + 6z,9z,12z,15z,18z,21z-tetracosahexaenoylcarnitine  (endoplasmic reticulum)
   Genes: Crat

47. carnitine/acyl carnitine translocase, ER
   l-carnitine [cytosol] + o acetylcarnitine c9h17no4 [endoplasmic reticulum] <=> o acetylcarnitine c9h17no4 [cytosol] + l-carnitine [endoplasmic reticulum]
   Genes: Slc25a20

48. Carnitine O-Acetyltransferase
   tetracosapentaenoyl coenzyme a, n-6 + l-carnitine <=> coenzyme a + 6z,9z,12z,15z,18z-tetracosapentaenoylcarnitine  (endoplasmic reticulum)
   Genes: Crat

49. carnitine/acyl carnitine translocase, ER
   l-carnitine [cytosol] + linoleyl carnitine [endoplasmic reticulum] <=> l-carnitine [endoplasmic reticulum] + linoleyl carnitine [cytosol]

50. carnitine/acyl carnitine translocase, ER
   l-carnitine [cytosol] + Malonylcarnitine [endoplasmic reticulum] <=> l-carnitine [endoplasmic reticulum] + Malonylcarnitine [cytosol]

51. Utilized transport
   hexadecanoate (n-c16:0) [cytosol] + l-carnitine [endoplasmic reticulum] <=> l-carnitine [cytosol] + hexadecanoate (n-c16:0) [endoplasmic reticulum]

52. Utilized transport
   hexadecenoate (n-c16:1) [cytosol] + l-carnitine [endoplasmic reticulum] <=> l-carnitine [cytosol] + hexadecenoate (n-c16:1) [endoplasmic reticulum]

53. Transport of Protein-linked serine residue (glycosaminoglycan attachment site), Endoplasmic Reticulum
   protein-linked serine residue (glycosaminoglycan attachment site) [lysosome] <=> protein-linked serine residue (glycosaminoglycan attachment site) [endoplasmic reticulum]

54. leukotriene intracellular transport
   leukotriene a4 cytosol [cytosol] <=> leukotriene a4 cytosol [endoplasmic reticulum]

55. leukotriene intracellular transport
   leukotriene d4 er [cytosol] <=> leukotriene d4 er [endoplasmic reticulum]

56. Ammonia Er Transport, Diffusion
   ammonium [endoplasmic reticulum] <=> ammonium [cytosol]

57. O2 transport, endoplasmic reticulum
   o2 [cytosol] <=> o2 [endoplasmic reticulum]

58. Transport of Lysophosphatidylethanolamine
   2 phosphatidylethanolamine [cytosol] <=> 2 phosphatidylethanolamine [endoplasmic reticulum]
   Genes: Fabp1

59. phosphate transport, endoplasmic reticulum
   phosphate [endoplasmic reticulum] <=> phosphate [cytosol]
   Genes: Slc37a4

60. retinoic acid transport in ER (13-cis)
   13-cis-retinoate [cytosol] => 13-cis-retinoate [endoplasmic reticulum]

61. Fatty Acid Intracellular Transport
   rtotal c [cytosol] <=> r total [endoplasmic reticulum]

62. sphingosine intracellular transport
   sphingosine cytosol [cytosol] <=> sphingosine cytosol [endoplasmic reticulum]

63. sphingosine-1-phosphate transport
   sphingosine 1-phosphate [cytosol] <=> sphingosine 1-phosphate [endoplasmic reticulum]
   Genes: Spns1 or Spns2 or Spns3

64. SameRxns110
   phosphatidylinositol 4,5-bisphosphate [endoplasmic reticulum] <=> phosphatidylinositol 4,5-bisphosphate [cytosol]

65. SameRxns129
   acetate [endoplasmic reticulum] <=> acetate [extracellular space]

66. SameRxns166
   all-trans-retinol [extracellular space] => all-trans-retinol [endoplasmic reticulum]

67. fatty acyl-CoA transport via diffusion
   tetracosatetraenoyl coenzyme a [endoplasmic reticulum] <=> tetracosatetraenoyl coenzyme a [cytosol]
   Genes: Slc27a1 or Slc27a6 or Slc27a2

68. Thromboxane B2 transport
   thromboxane-b2 [cytosol] <=> thromboxane b2 [endoplasmic reticulum]
   Genes: Slc22a1 or Slc22a2 or Slc22a3

69. Transport reaction
   myo-inositol [cytosol] => myo-inositol [endoplasmic reticulum]

70. Free diffusion
   alpha-d-ribose 5-phosphate [cytosol] <=> alpha-d-ribose 5-phosphate [endoplasmic reticulum]

71. Resistance-Nodulation-Cell Division (RND) TCDB:2.A.65.1.1
   bilirubin cytosol [cytosol] + sodium [cytosol] <=> bilirubin cytosol [endoplasmic reticulum] + sodium [endoplasmic reticulum]
   Genes: Cp

72. Postulated transport reaction
   n-[(r)-pantothenoyl]-l-cysteinate [cytosol] <=> n-[(r)-pantothenoyl]-l-cysteinate [mitochondrion]

73. Active transport
   h2o [endoplasmic reticulum] + atp c10h12n5o13p3 [endoplasmic reticulum] + 7alpha-hydroxycholest-4-en-3-one [endoplasmic reticulum] => proton [endoplasmic reticulum] + adp c10h12n5o10p2 [endoplasmic reticulum] + phosphate [endoplasmic reticulum] + 7alpha-hydroxycholest-4-en-3-one [cytosol]

74. Utilized transport
   phosphate [cytosol] + sodium [cytosol] <=> phosphate [endoplasmic reticulum] + sodium [endoplasmic reticulum]

75. Transport of 16Alpha-Hydroxydehydroepiandrosterone, Endoplasmatic Reticulum
   atp c10h12n5o13p3 [cytosol] + h2o [cytosol] + 16alpha-hydroxydehydroepiandrosterone [endoplasmic reticulum] => proton [cytosol] + phosphate [cytosol] + adp c10h12n5o10p2 [cytosol] + 16alpha-hydroxydehydroepiandrosterone [cytosol]
   Genes: Slc22a11

76. Phytoceramide Transport, Endoplasmatic Reticulum
   phytoceramide [cytosol] => phytoceramide [endoplasmic reticulum]
   Genes: Mtmr3

77. Dihydroceramide Transport, Endoplasmatic Reticulum
   dihydroceramide [cytosol] => dihydroceramide [endoplasmic reticulum]

78. Alkaline Ceramidase 1 (Acer1) Or Alkaline Ceramidase 3 (Acer3)
   h2o + dihydroceramide => r total + sphinganine c18h40no2  (endoplasmic reticulum)
   Genes: Acer1 or Acer3

79. sphinganine intracellular transport
   sphinganine c18h40no2 [endoplasmic reticulum] <=> sphinganine c18h40no2 [cytosol]

80. Transport of 3-oxo-dihomo-gama-linolenoyl-coa, Endoplasmatic Reticulum
   3-oxo-dihomo-gama-linolenoyl-coa [cytosol] <=> 3-oxo-dihomo-gama-linolenoyl-coa [endoplasmic reticulum]

81. Transport of hexadecanediocacid, endoplasmic reticulum
   hexadecanediocacid [cytosol] <=> hexadecanediocacid [endoplasmic reticulum]

82. HMR 9627
   galactosyl glucosyl ceramide [endoplasmic reticulum] <=> galactosyl glucosyl ceramide [cytosol]

83. Phytosphingosine Transport, from Er to Cytosol (Flippase?)
   phytosphingosine [endoplasmic reticulum] => phytosphingosine [cytosol]

84. BiGGRxn56
   atp c10h12n5o13p3 [cytosol] + h2o [cytosol] + calcium(2+) [endoplasmic reticulum] <=> proton [cytosol] + phosphate [cytosol] + adp c10h12n5o10p2 [cytosol] + calcium [cytosol]
   Genes: Atp2a2 or Atp2a1 or Atp2c1 or Atp2c2

85. Calcium ATPase, endoplasmic reticulum
   atp c10h12n5o13p3 [cytosol] + h2o [cytosol] + 2 calcium [cytosol] => phosphate [cytosol] + adp c10h12n5o10p2 [cytosol] + proton [endoplasmic reticulum] + 2 calcium(2+) [endoplasmic reticulum]
   Genes: Atp2a3

86. GDPFuc ER transport via GMP antiport
   gdp-l-fucose [cytosol] + gmp(3-) [endoplasmic reticulum] <=> gdp-l-fucose [endoplasmic reticulum] + gmp c10h12n5o8p [cytosol]

87. GMP transport (ER)
   gmp c10h12n5o8p [cytosol] <=> gmp(3-) [endoplasmic reticulum]

88. HMR 6385
   udpgalactose [cytosol] + ump c9h11n2o9p [endoplasmic reticulum] => ump c9h11n2o9p [cytosol] + udpgalactose [endoplasmic reticulum]
   Genes: Slc35a2

89. UDPGlcA endoplasmic reticulum transport via UMP antiport
   ump c9h11n2o9p [cytosol] + udp-d-glucuronate [endoplasmic reticulum] <=> udp-d-glucuronate [cytosol] + ump c9h11n2o9p [endoplasmic reticulum]
   Genes: Slc35d1

90. UDP-Glc endoplasmic reticulum transport via CMP antiport
   udpglucose [cytosol] + ump c9h11n2o9p [endoplasmic reticulum] <=> ump c9h11n2o9p [cytosol] + udpglucose [endoplasmic reticulum]

91. UDP-Xyl endoplasmic reticular transport via CMP antiport
   ump c9h11n2o9p [endoplasmic reticulum] + udp-d-xylose [cytosol] <=> ump c9h11n2o9p [cytosol] + udp-d-xylose [endoplasmic reticulum]

92. UDP-GalNAc endoplasmic reticulum transport via CMP antiport
   ump c9h11n2o9p [endoplasmic reticulum] + udp-n-acetyl-d-galactosamine [cytosol] <=> ump c9h11n2o9p [cytosol] + udp-n-acetyl-d-galactosamine(2-) [endoplasmic reticulum]
   Genes: Slc35d1

93. Drug/Metabolite Transporter (DMT) TCDB:2.A.7.12.7
   udp-n-acetyl-d-glucosamine [cytosol] + ump c9h11n2o9p [endoplasmic reticulum] => udp-n-acetyl-d-glucosamine [endoplasmic reticulum] + ump c9h11n2o9p [cytosol]
   Genes: Slc35a3